One subsystem of AGORA2 Bacteroides intestinalis KLE1704, a genome-scale metabolic model of Bacteroides intestinalis KLE1704, version 2.01: 9 reactions and 10 genes.

- 5-amino-1-(5-phospho-D-ribosyl)imidazole-4-carboxylate + H+ -> 5-amino-1-(5-phospho-D-ribosyl)imidazole + CO2 in the cytosol. 5aizc decarboxylase (EC 4.1.1.21), encoded by (unknown gene and Bacteroides_intestinalis_KLE1704__.RAST.CDS.3542) or Bacteroides_intestinalis_KLE1704__.RAST.CDS.3542.
- Adenosine + H2O -> Adenine + D-ribose in the cytosol. adenosine hydrolase (EC 3.2.2.8), encoded by Bacteroides_intestinalis_KLE1704__.RAST.CDS.4329 or Bacteroides_intestinalis_KLE1704__.RAST.CDS.1561.
- 2-deoxyadenosine + phosphate <-> 2-Deoxy-D-ribose 1-phosphate + Adenine in the cytosol. Purine-Nucleoside Phosphorylase (Deoxyadenosine) (EC 2.4.2.1), encoded by Bacteroides_intestinalis_KLE1704__.RAST.CDS.4234 or Bacteroides_intestinalis_KLE1704__.RAST.CDS.5222.
- Deoxyguanosine + phosphate <-> 2-Deoxy-D-ribose 1-phosphate + Guanine in the cytosol. Purine-Nucleoside Phosphorylase (Deoxyguanosine) (EC 2.4.2.1, 2.4.2.4), encoded by Bacteroides_intestinalis_KLE1704__.RAST.CDS.5222 or Bacteroides_intestinalis_KLE1704__.RAST.CDS.4234.
- Deoxyinosine + phosphate <-> 2-Deoxy-D-ribose 1-phosphate + Hypoxanthine in the cytosol. Purine-Nucleoside Phosphorylase (Deoxyinosine) (EC 2.4.2.1, 2.4.2.4), encoded by Bacteroides_intestinalis_KLE1704__.RAST.CDS.5222 or Bacteroides_intestinalis_KLE1704__.RAST.CDS.4234.
- Inosine + phosphate <-> Hypoxanthine + alpha-D-Ribose 1-phosphate in the cytosol. Purine-Nucleoside Phosphorylase (Inosine) (EC 2.4.2.1, 2.4.2.15), encoded by Bacteroides_intestinalis_KLE1704__.RAST.CDS.4234 or Bacteroides_intestinalis_KLE1704__.RAST.CDS.5222.
- Guanosine + phosphate <-> Guanine + alpha-D-Ribose 1-phosphate in the cytosol. Purine-Nucleoside Phosphorylase (Guanosine) (EC 2.4.2.1, 2.4.2.15), encoded by Bacteroides_intestinalis_KLE1704__.RAST.CDS.4234 or Bacteroides_intestinalis_KLE1704__.RAST.CDS.5222.
- H2O + IMP -> Inosine + phosphate in the cytosol. 5-Nucleotidase (IMP) (EC 3.1.3.5, 3.1.3.99), encoded by Bacteroides_intestinalis_KLE1704__.RAST.CDS.186 or Bacteroides_intestinalis_KLE1704__.RAST.CDS.3924 or Bacteroides_intestinalis_KLE1704__.RAST.CDS.185.
- Diphosphate + Xanthosine 5-phosphate <-> 5-Phospho-alpha-D-ribose 1-diphosphate + Xanthine in the cytosol. Xanthine phosphoribosyltransferase, reversible (EC 2.4.2.22, 2.4.2.8), encoded by Bacteroides_intestinalis_KLE1704__.RAST.CDS.2360 or Bacteroides_intestinalis_KLE1704__.RAST.CDS.138.

Subsystem: Purine catabolism